One subsystem of panAcinetobacter (opencobra/cobratoolbox), a genome-scale metabolic model of an organism or community that the file does not name: 8 reactions and 13 genes.

- L-3-Cyanoalanine + L-glutamate + proton <-> gamma-Glutamyl-beta-cyanoalanine + Water in the cytosol. (5-Glutamyl)-peptide:amino-acid 5-glutamyltransferase, encoded by g.1744.peg.3005.
- L-3-Cyanoalanine + L-glutamate + 2 proton -> gamma-Glutamyl-3-aminopropiononitrile + Carbon dioxide + Water in the cytosol. (5-Glutamyl)-peptide:amino-acid 5-glutamyltransferase, encoded by g.1744.peg.3005.
- L-cysteinylglycine + Water -> L-cysteine + Glycine in the cytosol. Alanyl Aminopeptidase (Cys-Gly) (EC 3.4.11.1, 3.4.11.2, 3.4.11.23), encoded by (g.1744.peg.1728 or g.1744.peg.1778) or g.1744.peg.2977 or g.1744.peg.1860 or (g.1744.peg.1284 or g.1744.peg.1491) or g.1744.peg.1055.
- ATP + L-cysteine + L-glutamate -> ADP + gamma-L-Glutamyl-L-cysteine + proton + hydrogenphosphate in the cytosol. Gamma-Glutamylcysteine Synthetase (EC 6.3.2.2), encoded by g.1744.peg.2740.
- ATP + gamma-L-Glutamyl-L-cysteine + Glycine -> ADP + Reduced glutathione + proton + hydrogenphosphate in the cytosol. Glutathione Synthetase (EC 6.3.2.3), encoded by g.1744.peg.2501.
- 2 Reduced glutathione + Hydrogen peroxide -> Oxidized glutathione + 2 Water in the cytosol. Glutathione Peroxidase, encoded by (g.1744.peg.1270 or g.1744.peg.55) or (g.1744.peg.55 or g.1744.peg.1270).
- 2 Reduced glutathione + Nicotinamide adenine dinucleotide phosphate <-> Oxidized glutathione + proton + Nicotinamide adenine dinucleotide phosphate - reduced in the cytosol. glutathione disulfide reductase, encoded by g.31235.CDS.2051.
- L-cysteinylglycine + L-glutamate -> Reduced glutathione + Water in the cytosol. Gamma-glutamyltransferase, encoded by g.1744.peg.3005.

Genes: g.1744.peg.3005, g.1744.peg.1728, g.1744.peg.1778, g.1744.peg.2977, g.1744.peg.1860, g.1744.peg.1284, g.1744.peg.1491, g.1744.peg.1055, g.1744.peg.2740, g.1744.peg.1270, g.1744.peg.55, g.31235.CDS.2051, g.1744.peg.2501

Subsystem: Glutathione metabolism